# Fatty acid metabolism - Aerococcus christensenii
KEGG pathway acg01212
Organism: Aerococcus christensenii (Prokaryotes > Bacteria > Bacilli > Aerococcus)
The steps and any description are KEGG's general ones. This genome's genes are matched to them by orthology.
Class: Pathway map

Reactions
Acetoacetyl-[acp] => (3R)-3-Hydroxybutanoyl-[acyl-carrier protein]. (3R)-3-Hydroxybutanoyl-[acyl-carrier protein] + NADP+ <=> Acetoacetyl-[acp] + NADPH + H+ (R04533, EC 1.1.1.100). Catalysed by 3-oxoacyl-[acyl-carrier protein] reductase: AWM71_06310, AWM71_06410, AWM71_07055, AWM71_07425.
But-2-enoyl-[acyl-carrier protein] => Butyryl-[acp]. Butyryl-[acp] + NAD+ <=> But-2-enoyl-[acyl-carrier protein] + NADH + H+ (R04429, EC 1.3.1.9). Catalysed by enoyl-[acyl-carrier protein] reductase II: AWM71_02435.
3-Oxohexanoyl-[acp] => (3R)-3-Hydroxyhexanoyl-[acyl-carrier protein]. (3R)-3-Hydroxyhexanoyl-[acyl-carrier protein] + NADP+ <=> 3-Oxohexanoyl-[acp] + NADPH + H+ (R04953, EC 1.1.1.100). Catalysed by 3-oxoacyl-[acyl-carrier protein] reductase: AWM71_06310, AWM71_06410, AWM71_07055, AWM71_07425.
trans-Hex-2-enoyl-[acp] => Hexanoyl-[acp]. Hexanoyl-[acp] + NAD+ <=> trans-Hex-2-enoyl-[acp] + NADH + H+ (R04955, EC 1.3.1.9). Catalysed by enoyl-[acyl-carrier protein] reductase II: AWM71_02435.
3-Oxooctanoyl-[acp] => (3R)-3-Hydroxyoctanoyl-[acyl-carrier protein]. (3R)-3-Hydroxyoctanoyl-[acyl-carrier protein] + NADP+ <=> 3-Oxooctanoyl-[acp] + NADPH + H+ (R04536, EC 1.1.1.100). Catalysed by 3-oxoacyl-[acyl-carrier protein] reductase: AWM71_06310, AWM71_06410, AWM71_07055, AWM71_07425.
trans-Oct-2-enoyl-[acp] => Octanoyl-[acp]. Octanoyl-[acp] + NAD+ <=> trans-Oct-2-enoyl-[acp] + NADH + H+ (R04958, EC 1.3.1.9). Catalysed by enoyl-[acyl-carrier protein] reductase II: AWM71_02435.
3-Oxodecanoyl-[acp] => (3R)-3-Hydroxydecanoyl-[acyl-carrier protein]. (3R)-3-Hydroxydecanoyl-[acyl-carrier protein] + NADP+ <=> 3-Oxodecanoyl-[acp] + NADPH (R04534, EC 1.1.1.100). Catalysed by 3-oxoacyl-[acyl-carrier protein] reductase: AWM71_06310, AWM71_06410, AWM71_07055, AWM71_07425.
trans-Dec-2-enoyl-[acp] => Decanoyl-[acp]. Decanoyl-[acp] + NAD+ <=> trans-Dec-2-enoyl-[acp] + NADH + H+ (R04961, EC 1.3.1.9). Catalysed by enoyl-[acyl-carrier protein] reductase II: AWM71_02435.
3-Oxododecanoyl-[acp] => (3R)-3-Hydroxydodecanoyl-[acyl-carrier protein]. (3R)-3-Hydroxydodecanoyl-[acyl-carrier protein] + NADP+ <=> 3-Oxododecanoyl-[acp] + NADPH + H+ (R04964, EC 1.1.1.100). Catalysed by 3-oxoacyl-[acyl-carrier protein] reductase: AWM71_06310, AWM71_06410, AWM71_07055, AWM71_07425.
trans-Dodec-2-enoyl-[acp] => Dodecanoyl-[acyl-carrier protein]. Dodecanoyl-[acyl-carrier protein] + NAD+ <=> trans-Dodec-2-enoyl-[acp] + NADH + H+ (R04724, EC 1.3.1.9). Catalysed by enoyl-[acyl-carrier protein] reductase II: AWM71_02435.
3-Oxotetradecanoyl-[acp] => (3R)-3-Hydroxytetradecanoyl-[acyl-carrier protein]. (3R)-3-Hydroxytetradecanoyl-[acyl-carrier protein] + NADP+ <=> 3-Oxotetradecanoyl-[acp] + NADPH + H+ (R04566, EC 1.1.1.100). Catalysed by 3-oxoacyl-[acyl-carrier protein] reductase: AWM71_06310, AWM71_06410, AWM71_07055, AWM71_07425.
trans-Tetradec-2-enoyl-[acp] => Tetradecanoyl-[acp]. Tetradecanoyl-[acp] + NAD+ <=> trans-Tetradec-2-enoyl-[acp] + NADH + H+ (R04966, EC 1.3.1.9). Catalysed by enoyl-[acyl-carrier protein] reductase II: AWM71_02435.
3-Oxohexadecanoyl-[acp] => (3R)-3-Hydroxypalmitoyl-[acyl-carrier protein]. (3R)-3-Hydroxypalmitoyl-[acyl-carrier protein] + NADP+ <=> 3-Oxohexadecanoyl-[acp] + NADPH + H+ (R04543, EC 1.1.1.100). Catalysed by 3-oxoacyl-[acyl-carrier protein] reductase: AWM71_06310, AWM71_06410, AWM71_07055, AWM71_07425.
trans-Hexadec-2-enoyl-[acp] => Hexadecanoyl-[acp]. Hexadecanoyl-[acp] + NAD+ <=> trans-Hexadec-2-enoyl-[acp] + NADH + H+ (R04969, EC 1.3.1.9). Catalysed by enoyl-[acyl-carrier protein] reductase II: AWM71_02435.
3-Oxohexanoyl-CoA <=> Butanoyl-CoA + Acetyl-CoA. Acetyl-CoA + Butanoyl-CoA <=> CoA + 3-Oxohexanoyl-CoA (R01177, EC 2.3.1.9). Catalysed by acetyl-CoA C-acetyltransferase: AWM71_00185.
Acetoacetyl-CoA <=> Acetyl-CoA. 2 Acetyl-CoA <=> CoA + Acetoacetyl-CoA (R00238, EC 2.3.1.9). Catalysed by acetyl-CoA C-acetyltransferase: AWM71_00185.
3-Oxostearoyl-[acp] => (3R)-3-Hydroxyoctadecanoyl-[acyl-carrier protein]. 3-Oxostearoyl-[acp] + NADPH + H+ <=> (3R)-3-Hydroxyoctadecanoyl-[acyl-carrier protein] + NADP+ (R07763, EC 1.1.1.100). Catalysed by 3-oxoacyl-[acyl-carrier protein] reductase: AWM71_06310, AWM71_06410, AWM71_07055, AWM71_07425.
(2E)-Octadecenoyl-[acp] => Octadecanoyl-[acyl-carrier protein]. (2E)-Octadecenoyl-[acp] + NADH + H+ <=> Octadecanoyl-[acyl-carrier protein] + NAD+ (R07765, EC 1.3.1.9). Catalysed by enoyl-[acyl-carrier protein] reductase II: AWM71_02435.
